Path2Models BMID000000141395: Biosynthesis of type II polyketide products
Organism: Methylobacterium extorquens (strain PA1)
1 reaction and 5 genes.
The model assigns no subsystems; reactions are grouped by the KEGG pathway of their KEGG reaction, so a group may be only a fragment of its pathway. Arrows are two-way because the pipeline did not curate directions.

1. FMNH2:NAD+ oxidoreductase (MNXR55427_i), EC 1.5.1.-, 1.5.1.29, 1.5.1.39, 1.5.1.41, 1.5.1.42
   2 H(+) + NADH(2-) + flavin mononucleotide <=> FMNH2 + NAD(+)  (intracellular)
   Genes: Mext_3404 or MetaCyc_GI32_1141_MONOMER or MetaCyc_GI32_2089_MONOMER or MetaCyc_GI32_2291_MONOMER or MetaCyc_GI32_3797_MONOMER